De Novo Triacylglycerol Biosynthesis TG(18:1(9Z)/22:4(7Z,10Z,13Z,16Z)/18:1(9Z)) (SMP0022430, PW023305)

Organism: Homo sapiens
Category: Metabolite Pathway / Metabolic

Summary:
A triglyceride (TG, triacylglycerol, TAG, or triacylglyceride) is an ester derived from glycerol and three fatty acids. Triglycerides are the main constituents of body fat in humans and other animals, as well as vegetable fat. They are also present in the blood to enable the bidirectional transference of adipose fat and blood glucose from the liver, and are a major component of human skin oils. (Wikipedia) De novo biosynthesis of triglycerides is also known as the phosphatidic acid pathway, and it is mainly associated with the liver and adipose tissue. All membrane-localized enzymes are coloured dark green in the image. First, dihydroxyacetone phosphate (or glycerone phosphate) from glycolysis is used by the cytosolic enzyme glycerol-3-phosphate dehydrogenase [NAD(+)] to synthesize sn-glycerol 3-phosphate. Second, the mitochondrial outer membrane enzyme glycerol-3-phosphate acyltransferase esterifies an acyl-group to the sn-1 position of sn-glycerol 3-phosphate to form 1-acyl-sn-glycerol 3-phosphate (lysophosphatidic acid or LPA). The next three steps are localized to the endoplasmic reticulum membrane. The enzyme 1-acyl-sn-glycerol-3-phosphate acyltransferase converts LPA into phosphatidic acid (1,2-diacyl-sn-glycerol 3-phosphate) by esterifying an acyl-group to the sn-2 position of the glycerol backbone. Next, magnesium-dependent phosphatidate phosphatase catalyzes the conversion of phosphatidic acid into diacylglycerol. Last, the enzyme diacylglycerol O-acyltransferase synthesizes triacylglycerol from diacylglycerol and a fatty acyl-CoA.

Proteins:
Glycerol-3-phosphate acyltransferase 1, mitochondrial (GPAM, Q9HCL2); Glycerol-3-phosphate dehydrogenase [NAD(+)], cytoplasmic (GPD1, P21695); 1-acyl-sn-glycerol-3-phosphate acyltransferase alpha (AGPAT1, Q99943); Diacylglycerol O-acyltransferase 1 (DGAT1, O75907); Phosphatidate phosphatase LPIN1 (LPIN1, Q14693)

Metabolites:
Adrenoyl-CoA; Coenzyme A; DG(18:1(9Z)/22:4(7Z,10Z,13Z,16Z)/0:0); Dihydroxyacetone phosphate; Glycerol 3-phosphate; Hydrogen Ion; LPA(18:1(9Z)/0:0); NAD; NADH; Oleoyl-CoA; PA(18:1(9Z)/22:4(7Z,10Z,13Z,16Z)); Phosphate; TG(18:1(9Z)/22:4(7Z,10Z,13Z,16Z)/18:1(9Z)); Water

Reactions and transport:
1. NADH + Dihydroxyacetone phosphate + Hydrogen Ion => NAD + Glycerol 3-phosphate; enzyme: Glycerol-3-phosphate dehydrogenase [NAD(+)], cytoplasmic (GPD1)
2. Oleoyl-CoA + Glycerol 3-phosphate => Coenzyme A + LPA(18:1(9Z)/0:0); enzyme: Glycerol-3-phosphate acyltransferase 1, mitochondrial (GPAM)
3. LPA(18:1(9Z)/0:0) + Adrenoyl-CoA => Coenzyme A + PA(18:1(9Z)/22:4(7Z,10Z,13Z,16Z)); enzyme: 1-acyl-sn-glycerol-3-phosphate acyltransferase alpha (AGPAT1)
4. Water + PA(18:1(9Z)/22:4(7Z,10Z,13Z,16Z)) => DG(18:1(9Z)/22:4(7Z,10Z,13Z,16Z)/0:0) + Phosphate; enzyme: Phosphatidate phosphatase LPIN1 (LPIN1)
5. DG(18:1(9Z)/22:4(7Z,10Z,13Z,16Z)/0:0) + Oleoyl-CoA => Coenzyme A + TG(18:1(9Z)/22:4(7Z,10Z,13Z,16Z)/18:1(9Z)); enzyme: Diacylglycerol O-acyltransferase 1 (DGAT1)

Linked pathways:
Glycolysis via Dihydroxyacetone phosphate

References:
PMID 18238778, PMID 21873652, PMID 16214399, PMID 8944226, PMID 24549054, PMID 7772607, PMID 14702039, PMID 17974005